Organism: Caenorhabditis elegans
Category: Metabolite Pathway / Metabolic

Summary:
A triglyceride (TG, triacylglycerol, TAG, or triacylglyceride) is an ester derived from glycerol and three fatty acids. Triglycerides are the main constituents of body fat in humans and other animals, as well as vegetable fat (Wikipedia). De novo biosynthesis of triglycerides is also known as the phosphatidic acid pathway. All membrane-localized enzymes are coloured dark green in the image. First, dihydroxyacetone phosphate (or glycerone phosphate) from glycolysis is used by the cytoplasmic enzyme glycerol-3-phosphate dehydrogenase [NAD(+)] to synthesize sn-glycerol 3-phosphate. Second, the mitochondrial outer membrane enzyme glycerol-3-phosphate acyltransferase esterifies an acyl-group to the sn-1 position of sn-glycerol 3-phosphate to form 1-acyl-sn-glycerol 3-phosphate (lysophosphatidic acid or LPA). The next three steps are localized to the endoplasmic reticulum membrane. The enzyme 1-acyl-sn-glycerol-3-phosphate acyltransferase converts LPA into phosphatidic acid (1,2-diacyl-sn-glycerol 3-phosphate) by esterifying an acyl-group to the sn-2 position of the glycerol backbone. Next, phosphatidate phosphatase catalyzes the conversion of phosphatidic acid into diacylglycerol. Last, the enzyme diacylglycerol O-acyltransferase synthesizes triacylglycerol from diacylglycerol and a fatty acyl-CoA.

Steps:
1. NADH + Dihydroxyacetone phosphate + Hydrogen Ion => NAD + Glycerol 3-phosphate; catalyst: Glycerol-3-phosphate dehydrogenase [NAD(+)], cytoplasmic (gpdh-2)
2. Tetradecanoyl-CoA + Glycerol 3-phosphate => Coenzyme A + LPA(14:0/0:0); catalyst: Probable glycerol-3-phosphate acyltransferase, mitochondrial (acl-6)
3. Transport: LPA(14:0/0:0) [Mitochondrial Outer Membrane] => LPA(14:0/0:0) [Endoplasmic Reticulum Membrane]
4. Isoheptadecanoyl-CoA + LPA(14:0/0:0) => Coenzyme A + PA(14:0/i-17:0); catalyst: Putative 1-acyl-sn-glycerol-3-phosphate acyltransferase acl-1 (acl-1)
5. Water + PA(14:0/i-17:0) => DG(14:0/i-17:0/0:0) + Phosphate; catalyst: LiPIN (Mammalian lipodystrophy associated) homolog (lpin-1)
6. DG(14:0/i-17:0/0:0) + Arachidonyl-CoA => Coenzyme A + TG(14:0/i-17:0/20:4(5Z,8Z,11Z,14Z)); catalyst: O-acyltransferase (mboa-2)

Linked pathways:
Glycolysis via Dihydroxyacetone phosphate

Proteins:
Probable glycerol-3-phosphate dehydrogenase 2 (gpdh-2, P34517); O-acyltransferase (mboa-2, Q9NCE1); LiPIN (Mammalian lipodystrophy associated) homolog (lpin-1, Q9XXT5); Putative 1-acyl-sn-glycerol-3-phosphate acyltransferase acl-1 (acl-1, Q93841); Probable glycerol-3-phosphate acyltransferase, mitochondrial (acl-6, Q22949)

Metabolites:
Arachidonyl-CoA; Coenzyme A; DG(14:0/i-17:0/0:0); Dihydroxyacetone phosphate; Glycerol 3-phosphate; Hydrogen Ion; Isoheptadecanoyl-CoA; LPA(14:0/0:0); NAD; NADH; PA(14:0/i-17:0); Phosphate; TG(14:0/i-17:0/20:4(5Z,8Z,11Z,14Z)); Tetradecanoyl-CoA; Water

References:
PMID 8944226, PMID 28978773, PMID 26121959, PMID 7906398, PMID 9851916, PMID 11171173

Pathway: De Novo Triacylglycerol Biosynthesis TG(14:0/i-17:0/20:4(5Z,8Z,11Z,14Z)) (SMP0085507, PW086526)